Riboflavin metabolism - Microbulbifer sp. GL-2
KEGG pathway micz00740
Organism: Microbulbifer sp. GL-2 (Prokaryotes > Bacteria > other Gammaproteobacteria > Microbulbifer)
The steps and any description are KEGG's general ones. This genome's genes are matched to them by orthology.
Class: Metabolism > Metabolism of cofactors and vitamins

Riboflavin biosynthesis, plants and bacteria, GTP => riboflavin/FMN/FAD (module M00125, partly present)
1) GTP => 2,5-Diamino-6-(5-phospho-D-ribosylamino)pyrimidin-4(3H)-one. GTP + 4 H2O <=> Formate + 2,5-Diamino-6-(5-phospho-D-ribosylamino)pyrimidin-4(3H)-one + 2 Orthophosphate (R00425, EC 3.5.4.25). Catalysed by GTP cyclohydrolase II: ribA (GL2_19500); 3,4-dihydroxy 2-butanone 4-phosphate synthase / GTP cyclohydrolase II: ribB (GL2_19440).
2) 2,5-Diamino-6-(5-phospho-D-ribosylamino)pyrimidin-4(3H)-one => 5-Amino-6-(5'-phosphoribosylamino)uracil. 2,5-Diamino-6-(5-phospho-D-ribosylamino)pyrimidin-4(3H)-one + H2O <=> 5-Amino-6-(5'-phosphoribosylamino)uracil + Ammonia (R03459, EC 3.5.4.26). Catalysed by diaminohydroxyphosphoribosylaminopyrimidine deaminase / 5-amino-6-(5-phosphoribosylamino)uracil reductase: ribD (GL2_19420).
3) 5-Amino-6-(5'-phosphoribosylamino)uracil => 5-Amino-6-(5'-phospho-D-ribitylamino)uracil. 5-Amino-6-(5'-phospho-D-ribitylamino)uracil + NADP+ <=> 5-Amino-6-(5'-phosphoribosylamino)uracil + NADPH + H+ (R03458, EC 1.1.1.193). Catalysed by diaminohydroxyphosphoribosylaminopyrimidine deaminase / 5-amino-6-(5-phosphoribosylamino)uracil reductase: ribD.
4) 5-Amino-6-(5'-phospho-D-ribitylamino)uracil => 5-Amino-6-(1-D-ribitylamino)uracil. Reaction R07280. No gene is listed for this step.
5) New starting compound: D-Ribulose 5-phosphate => L-3,4-Dihydroxybutan-2-one 4-phosphate. D-Ribulose 5-phosphate <=> L-3,4-Dihydroxybutan-2-one 4-phosphate + Formate (R07281, EC 4.1.99.12). Catalysed by 3,4-dihydroxy 2-butanone 4-phosphate synthase / GTP cyclohydrolase II: ribB.
6) 5-Amino-6-(1-D-ribitylamino)uracil + L-3,4-Dihydroxybutan-2-one 4-phosphate => 6,7-Dimethyl-8-(D-ribityl)lumazine. 5-Amino-6-(1-D-ribitylamino)uracil + L-3,4-Dihydroxybutan-2-one 4-phosphate <=> 6,7-Dimethyl-8-(D-ribityl)lumazine + 2 H2O + Orthophosphate (R04457, EC 2.5.1.78). Catalysed by 6,7-dimethyl-8-ribityllumazine synthase: ribH (GL2_19450).
7) 6,7-Dimethyl-8-(D-ribityl)lumazine => Riboflavin. 2 6,7-Dimethyl-8-(D-ribityl)lumazine <=> Riboflavin + 5-Amino-6-(1-D-ribitylamino)uracil (R00066, EC 2.5.1.9). Catalysed by riboflavin synthase: ribE (GL2_19430).
8) Riboflavin => FMN. ATP + Riboflavin <=> ADP + FMN (R00549, EC 2.7.1.26). Catalysed by riboflavin kinase / FMN adenylyltransferase: ribF (GL2_07880).
9) FMN => FAD. ATP + FMN <=> Diphosphate + FAD (R00161, EC 2.7.7.2). Catalysed by riboflavin kinase / FMN adenylyltransferase: ribF.

Further reactions
FMN => Reduced FMN. Reduced FMN + NAD+ <=> FMN + NADH + H+ (R05705, EC 1.5.1.36). Catalysed by 4-hydroxyphenylacetate 3-hydroxylase, reductase component: GL2_22390.
Dimethylallyl phosphate + Reduced FMN => Prenylated FMNH2. Dimethylallyl phosphate + Reduced FMN <=> Prenylated FMNH2 + Orthophosphate (R11225, EC 2.5.1.129). Catalysed by flavin prenyltransferase: ubiX (GL2_22100).
Riboflavin => Reduced riboflavin. Reduced riboflavin + NAD+ <=> Riboflavin + NADH + H+ (R09750, EC 1.5.1.36). Catalysed by 4-hydroxyphenylacetate 3-hydroxylase, reductase component: GL2_22390.
FAD => FADH2. FADH2 + NAD+ <=> FAD + NADH + H+ (R09748, EC 1.5.1.36). Catalysed by 4-hydroxyphenylacetate 3-hydroxylase, reductase component: GL2_22390.
Dimethylallyl diphosphate => Dimethylallyl phosphate. Dimethylallyl diphosphate + H2O <=> Dimethylallyl phosphate + Orthophosphate (R12896, EC 3.6.1.-). Catalysed by ADP-ribose diphosphatase: nudF (GL2_17890).
